S3_minglc_871_04-11-2021 (andreas-wagner-uzh/community-assembly-2022): Tropane, piperidine and pyridine alkaloid biosynthesis
Organism: an organism or community that the file does not name
3 reactions.
The model file names no subsystems; reactions are grouped by the subsystem or pathway that their identifiers have in BiGG, VMH, KEGG or MetaCyc, so a group may be only a fragment of its pathway.

- H2O + cinnm -> Tropate in the cytosol. rxn04575, no gene assigned.
- Benzoyl-CoA + Methyl ecgonine <-> CoA + Cocaine in the cytosol. R08430, no gene assigned.
- H2O + Cocaine -> Benzoate + Methyl ecgonine in the cytosol. carboxylesterase, no gene assigned.